A KEGG organism pathway
Organism: Sphingopyxis sp. EG6 (Prokaryotes > Bacteria > Alphaproteobacteria > Sphingopyxis)
Derived from the reference map by orthology, which does not show that the pathway is active here.
Only part of this genome's gene assignments is listed here.

## Interactions and regulation (reference wiring, genes placed by orthology)
- SPYCW_3053 [MMAB] activates Cob(II)alamin by binding.
- Cobamide coenzyme activates bhbA.

## Genes
- SPYCW_3053: cob(I)alamin adenosyltransferase [K00798; EC 2.5.1.17]
- bhbA (SPYCW_1789): methylmalonyl-CoA mutase [K01847; EC 5.4.99.2]

Name of this pathway: Cobalamin transport and metabolism - Sphingopyxis sp. EG6
KEGG pathway speg04980
Class: Organismal Systems > Digestive system
